C5-Branched dibasic acid metabolism - Francisella tularensis subsp. novicida F6168
KEGG pathway ftd00660
Organism: Francisella tularensis subsp. novicida F6168 (Prokaryotes > Bacteria > other Gammaproteobacteria > Francisella)
Derived from the reference map by orthology, which does not show that the pathway is active here.
Class: Metabolism > Carbohydrate metabolism

Isoleucine biosynthesis, pyruvate => 2-oxobutanoate (module M00535, partly present):
(1) Pyruvate => (R)-2-Methylmalate. Reaction R07399. No gene is listed for this step.
(2) (R)-2-Methylmalate <=> 2-Methylmaleate. (R)-2-Methylmalate <=> 2-Methylmaleate + H2O (R03896, EC 4.2.1.35). Catalysed by 3-isopropylmalate/(R)-2-methylmalate dehydratase large subunit: leuC (AS84_654); 3-isopropylmalate/(R)-2-methylmalate dehydratase small subunit: leuD (AS84_655).
(3) 2-Methylmaleate <=> D-erythro-3-Methylmalate. 2-Methylmaleate + H2O <=> D-erythro-3-Methylmalate (R03898, EC 4.2.1.35). Catalysed by 3-isopropylmalate/(R)-2-methylmalate dehydratase large subunit: leuC; 3-isopropylmalate/(R)-2-methylmalate dehydratase small subunit: leuD.
(4) D-erythro-3-Methylmalate <=> 2-Oxobutanoate. 2-Oxobutanoate + CO2 + NADH + H+ <=> D-erythro-3-Methylmalate + NAD+ (R00994, EC 1.1.1.85). Catalysed by 3-isopropylmalate dehydrogenase: leuB (AS84_656).

Further reactions:
* Pyruvate => (S)-2-Acetolactate. (S)-2-Acetolactate + CO2 <=> 2 Pyruvate (R00226, EC 2.2.1.6). Catalysed by acetolactate synthase I/II/III large subunit: ilvB (AS84_1480); acetolactate synthase I/III small subunit: AS84_1481.
* Itaconate <=> Itaconyl-CoA. ATP + Itaconate + CoA <=> ADP + Orthophosphate + Itaconyl-CoA (R02404, EC 6.2.1.5). Catalysed by succinyl-CoA synthetase alpha subunit: sucD (AS84_84); succinyl-CoA synthetase beta subunit: sucC (AS84_83).
